Inorganic Ion Transport and Metabolism in an organism or community that the file does not name
Subsystem of bigg_universe (cdanielmachado/carveme), a genome-scale metabolic model of an organism or community that the file does not name. It holds 187 reactions.
The model file names no subsystems; reactions are grouped by the subsystem or pathway that their identifiers have in BiGG, VMH, KEGG or MetaCyc, so a group may be only a fragment of its pathway.

- Silver [cytosol] + H+ [extracellular space] <=> Silver [extracellular space] + H+ [cytosol]. Silver transport out via proton antiport, no gene assigned.
- Acetyl-CoA + Aminomethylphosphonate <=> 2-N-acetamidomethylphosphonate + CoA in the cytosol. Aminoalkylphosphonate N-acetyltransferase, no gene assigned.
- 2 Aerobactin + FADH2 <=> 2 Aerobactin minus Fe3 + FAD + 2 Fe2+ + 2 H+ in the cytosol. Aerobactin reductase, no gene assigned.
- 2 Aerobactin + Reduced FMN <=> 2 Aerobactin minus Fe3 + 2 Fe2+ + FMN C17H19N4O9P + 2 H+ in the cytosol. Aerobactin reductase, no gene assigned.
- 2 Aerobactin + Reduced riboflavin <=> 2 Aerobactin minus Fe3 + 2 Fe2+ + 2 H+ + Riboflavin C17H20N4O6 in the cytosol. Aerobactin reductase, no gene assigned.
- Aerobactin minus Fe3 [cytosol] + H+ [periplasm] <=> Aerobactin minus Fe3 [periplasm] + H+ [cytosol]. Aerobactin secretion (to periplasm), no gene assigned.
- 2 Coprogen + FADH2 <=> 2 Coprogen unloaded (no Fe(III)) + FAD + 2 Fe2+ + 2 H+ in the cytosol. Coprogen(Fe(III)) reductase, no gene assigned.
- 2 Coprogen + Reduced FMN <=> 2 Coprogen unloaded (no Fe(III)) + 2 Fe2+ + FMN C17H19N4O9P + 2 H+ in the cytosol. Coprogen(Fe(III)) reductase, no gene assigned.
- 2 Coprogen + Reduced riboflavin <=> 2 Coprogen unloaded (no Fe(III)) + 2 Fe2+ + 2 H+ + Riboflavin C17H20N4O6 in the cytosol. Coprogen(Fe(III)) reductase, no gene assigned.
- Coprogen unloaded (no Fe(III)) [cytosol] + H+ [periplasm] <=> Coprogen unloaded (no Fe(III)) [periplasm] + H+ [cytosol]. Coprogen unloaded secretion, no gene assigned.
- Coprogen unloaded (no Fe(III)) [periplasm] + H+ [periplasm] <=> Coprogen unloaded (no Fe(III)) [extracellular space] + H+ [cytosol]. Coprogen unloaded secretion (extracellular), no gene assigned.
- Coprogen unloaded (no Fe(III)) + Iron (Fe3+) <=> Coprogen in the extracellular space. Coprogen Fe-loading reaction (spontaneaous), no gene assigned.
- ATP [cytosol] + Fe2+ [periplasm] + H2O [cytosol] <=> ADP [cytosol] + Fe2+ [cytosol] + H+ [cytosol] + Phosphate [cytosol]. Iron (II) transport via ABC system (periplasm), no gene assigned.
- Fe2+ [periplasm] + H+ [periplasm] <=> Fe2+ [cytosol] + H+ [cytosol]. Iron (II) transport in via proton symport (periplasm), no gene assigned.
- Fe2+ [cytosol] + H+ [periplasm] <=> Fe2+ [periplasm] + H+ [cytosol]. Iron (Fe+2) transport out via proton antiport (periplasm), no gene assigned.
- Fe2+ [periplasm] <=> Fe2+ [cytosol]. Iron (+2) transport in via permease (no H+), no gene assigned.
- 2 Fe(III)dicitrate + NADPH <=> 4 Citrate + 2 Fe2+ + H+ + NADP+ in the cytosol. Ferric-dicitrate reductase via nadph, no gene assigned.
- ATP [cytosol] + Fe(III)dicitrate [periplasm] + H2O [cytosol] <=> ADP [cytosol] + 2 Citrate [cytosol] + Iron (Fe3+) [cytosol] + H+ [cytosol] + Phosphate [cytosol]. Iron transport from ferric-dicitrate via ABC system (periplasm), no gene assigned.
- 2 ATP + 2 Citrate + 3 H+ + Ornithine <=> 2 AMP + 2 Diphosphate + Staphyloferrin A in the cytosol. Staphyloferrin A synthase, no gene assigned.
- Fe-enterobactin + 3 H2O <=> 3 2,3-dihydroxybenzoylserine + Iron (Fe3+) + 3 H+ in the cytosol. Enterochelin Esterase (Fe containing), no gene assigned.
- 2-3-dihydroxybenzoylserine dimer + H2O <=> 2 2,3-dihydroxybenzoylserine in the cytosol. 23DHBS polymer hydrolase, no gene assigned.
- 2-3-dihydroxybenzoylserine trimer + H2O <=> 2-3-dihydroxybenzoylserine dimer + 2,3-dihydroxybenzoylserine in the cytosol. 23DHBS polymer hydrolase, no gene assigned.
- Enterochelin + 3 H2O <=> 3 2,3-dihydroxybenzoylserine + 3 H+ in the cytosol. Enterochelin Esterase (EC 3.1.1), no gene assigned.
- Ferric 2,3-dihydroxybenzoylserine <=> 2,3-dihydroxybenzoylserine + Iron (Fe3+) in the cytosol. Release of Fe(III) from ferric 2,3-dihydroxybenzoylserine, no gene assigned.
- H2O + Salmochelin-S1 <=> 2,3-dihydroxybenzoylserine + Salmochelin-SX in the cytosol. Salmochelin s1 hydrolase, no gene assigned.
- H2O + Salmochelin-S2 <=> Salmochelin-S1 + Salmochelin-SX in the cytosol. Salmochelin s2 hydrolase, no gene assigned.
- ATP [cytosol] + Iron (Fe3+) [periplasm] + H2O [cytosol] <=> ADP [cytosol] + Iron (Fe3+) [cytosol] + H+ [cytosol] + Phosphate [cytosol]. Iron (III) transport via ABC system (periplasm to cytoplasm) (EC 3.6.3.30), no gene assigned.
- 4 Fe2+ + 4 H+ + O2 <=> 4 Iron (Fe3+) + 2 H2O in the cytosol. Ferroxidase (EC 1.16.3.1), no gene assigned.
- 2 2-3-dihydroxybenzoylserine trimer-Fe-III + NADPH <=> 2 2-3-dihydroxybenzoylserine trimer + 2 Fe2+ + 3 H+ + NADP+ in the cytosol. Fe(III)-(2,3-dihydroxybenzoylserine)3 reductase via NADPH, no gene assigned.
- Enterochelin + H2O <=> 2-3-dihydroxybenzoylserine trimer in the cytosol. Enterobactin hydrolase, no gene assigned.
- FADH2 + 2 2-3-dihydroxybenzoylserine trimer-Fe-III <=> 2 2-3-dihydroxybenzoylserine trimer + FAD + 2 Fe2+ + 2 H+ in the cytosol. Fe3dhbzs3 Fe III reduction and offloading, no gene assigned.
- 2 2-3-dihydroxybenzoylserine trimer-Fe-III + Reduced FMN <=> 2 2-3-dihydroxybenzoylserine trimer + 2 Fe2+ + FMN C17H19N4O9P + 2 H+ in the cytosol. Fe3dhbzs3 Fe III reduction and offloading, no gene assigned.
- 2 2-3-dihydroxybenzoylserine trimer-Fe-III + Reduced riboflavin <=> 2 2-3-dihydroxybenzoylserine trimer + 2 Fe2+ + 2 H+ + Riboflavin C17H20N4O6 in the cytosol. Fe3dhbzs3 Fe III reduction and offloading, no gene assigned.
- FADH2 + 2 Fe(III)hydroxamate <=> FAD + 2 Fe2+ + 2 Fe(III)hydoxamate, unloaded + 2 H+ in the cytosol. Fe(III)hydroxamate reductase, no gene assigned.
- 2 Fe(III)hydroxamate + Reduced FMN <=> 2 Fe2+ + 2 Fe(III)hydoxamate, unloaded + FMN C17H19N4O9P + 2 H+ in the cytosol. Fe(III)hydroxamate reductase, no gene assigned.
- 2 Fe(III)hydroxamate + Reduced riboflavin <=> 2 Fe2+ + 2 Fe(III)hydoxamate, unloaded + 2 H+ + Riboflavin C17H20N4O6 in the cytosol. Fe(III)hydroxamate reductase, no gene assigned.
- FADH2 + 2 Ferrichrome <=> FAD + 2 Fe2+ + 2 Ferrichrome minus Fe(III) + 2 H+ in the cytosol. Ferrichrome reductase, no gene assigned.
- 2 Ferrichrome + Reduced FMN <=> 2 Fe2+ + 2 Ferrichrome minus Fe(III) + FMN C17H19N4O9P + 2 H+ in the cytosol. Ferrichrome reductase, no gene assigned.
- 2 Ferrichrome + Reduced riboflavin <=> 2 Fe2+ + 2 Ferrichrome minus Fe(III) + 2 H+ + Riboflavin C17H20N4O6 in the cytosol. Ferrichrome reductase, no gene assigned.
- FADH2 + 2 Fe-enterobactin <=> 2 Enterochelin + FAD + 2 Fe2+ + 2 H+ in the cytosol. Fe-enterobactin reduction (Fe(III)-unloading), no gene assigned.
- Enterochelin + UDPglucose <=> Enterobactin monoglycosylated + H+ + UDP in the cytosol. Glycosyl transferase, no gene assigned.
- Enterobactin monoglycosylated + UDPglucose <=> H+ + Salmochelin-S4 + UDP in the cytosol. Glycosyl transferase, no gene assigned.
- FADH2 + 2 Salmochelin-S4-Fe-III <=> FAD + 2 Fe2+ + 2 H+ + 2 Salmochelin-S4 in the cytosol. Salmochelin S4 Fe III reduction Fe III unloading, no gene assigned.
- 2 Fe-enterobactin + Reduced FMN <=> 2 Enterochelin + 2 Fe2+ + FMN C17H19N4O9P + 2 H+ in the cytosol. Fe-enterobactin reduction (Fe(III)-unloading), no gene assigned.
- 2 Fe-enterobactin + Reduced riboflavin <=> 2 Enterochelin + 2 Fe2+ + 2 H+ + Riboflavin C17H20N4O6 in the cytosol. Fe-enterobactin reduction (Fe(III)-unloading), no gene assigned.
- 2 Fe-enterobactin + NADPH <=> 2 Enterochelin + 2 Fe2+ + H+ + NADP+ in the cytosol. Fe-enterobactin reduction via nadph, no gene assigned.
- FADH2 + 2 Generic ferrioxamine-Fe-III <=> FAD + 2 Fe2+ + 2 Ferroxamine minus Fe(3) + 2 H+ in the cytosol. Ferroxamine reductase, no gene assigned.
- 2 Generic ferrioxamine-Fe-III + Reduced FMN <=> 2 Fe2+ + 2 Ferroxamine minus Fe(3) + FMN C17H19N4O9P + 2 H+ in the cytosol. Ferroxamine reductase, no gene assigned.
- 2 Generic ferrioxamine-Fe-III + Reduced riboflavin <=> 2 Fe2+ + 2 Ferroxamine minus Fe(3) + 2 H+ + Riboflavin C17H20N4O6 in the cytosol. Ferroxamine reductase, no gene assigned.
- FADH2 + 2 Ferrioxamine-B-fe <=> FAD + 2 Fe2+ + 2 Ferrioxamine-B + 2 H+ in the cytosol. Ferrioxamine Fe III reduction and offloading, no gene assigned.
- 2 Ferrioxamine-B-fe + Reduced FMN <=> 2 Fe2+ + 2 Ferrioxamine-B + FMN C17H19N4O9P + 2 H+ in the cytosol. Ferrioxamine Fe III reduction and offloading, no gene assigned.
- 2 Ferrioxamine-B-fe + Reduced riboflavin <=> 2 Fe2+ + 2 Ferrioxamine-B + 2 H+ + Riboflavin C17H20N4O6 in the cytosol. Ferrioxamine Fe III reduction and offloading, no gene assigned.
- FADH2 + 2 Ferrioxamine-E-fe <=> FAD + 2 Fe2+ + 2 Ferrioxamine-E + 2 H+ in the cytosol. Ferrioxamine Fe III reduction and offloading, no gene assigned.
- 2 Ferrioxamine-E-fe + Reduced FMN <=> 2 Fe2+ + 2 Ferrioxamine-E + FMN C17H19N4O9P + 2 H+ in the cytosol. Ferrioxamine Fe III reduction and offloading, no gene assigned.
- 2 Ferrioxamine-E-fe + Reduced riboflavin <=> 2 Fe2+ + 2 Ferrioxamine-E + 2 H+ + Riboflavin C17H20N4O6 in the cytosol. Ferrioxamine Fe III reduction and offloading, no gene assigned.
- FADH2 + 2 Ferrioxamine-G-fe <=> FAD + 2 Fe2+ + 2 Ferrioxamine-G + 2 H+ in the cytosol. Ferrioxamine Fe III reduction and offloading, no gene assigned.
- 2 Ferrioxamine-G-fe + Reduced FMN <=> 2 Fe2+ + 2 Ferrioxamine-G + FMN C17H19N4O9P + 2 H+ in the cytosol. Ferrioxamine Fe III reduction and offloading, no gene assigned.
- 2 Ferrioxamine-G-fe + Reduced riboflavin <=> 2 Fe2+ + 2 Ferrioxamine-G + 2 H+ + Riboflavin C17H20N4O6 in the cytosol. Ferrioxamine Fe III reduction and offloading, no gene assigned.
- 4 Fe2+ + 6 H2O + O2 <=> 4 [FeO(OH)] monomer + 8 H+ in the cytosol. Ferritin iron-storage complex, no gene assigned.
- 7 H+ + 5 NADPH + 4 O2 + Protoheme <=> Formaldehyde + Fe2+ + 4 H2O + 5 NADP+ + 5-oxo-delta-bilirubin in the cytosol. Heme oxygenase, no gene assigned.
- Reduced FMN + Methanesulfonate + O2 <=> Formaldehyde + FMN C17H19N4O9P + H2O + H+ + Sulfite in the cytosol. FMNH2-dependent monooxygenase (methanesulfonate) (EC 1.14.14.34, 1.14.14.5), no gene assigned.
- Reduced FMN + Isethionic acid + O2 <=> FMN C17H19N4O9P + Glycolaldehyde + H2O + H+ + Sulfite in the cytosol. FMNH2-dependent monooxygenase (EC 1.14.14.5), no gene assigned.
- Ethanesulfonate + Reduced FMN + O2 <=> Acetaldehyde + FMN C17H19N4O9P + H2O + H+ + Sulfite in the cytosol. FMNH2-dependent monooxygenase (ethanesulfonate), no gene assigned.
- Butanesulfonate + Reduced FMN + O2 <=> Butanal + FMN C17H19N4O9P + H2O + H+ + Sulfite in the cytosol. FMNH2-dependent monooxygenase (butanesulfonate) (EC 1.14.14.5), no gene assigned.
- Reduced FMN + O2 + Sulfoacetate <=> FMN C17H19N4O9P + Glyoxylate + H2O + H+ + Sulfite in the cytosol. FMNH2-dependent monooxygenase (sulfoacetate), no gene assigned.
- Reduced FMN + 2 Salmochelin-S2-Fe-III <=> 2 Fe2+ + FMN C17H19N4O9P + 2 H+ + 2 Salmochelin-S2 in the cytosol. Salmochelin s2 Fe III reduction and offloading, no gene assigned.
- FADH2 + 2 Salmochelin-S2-Fe-III <=> FAD + 2 Fe2+ + 2 H+ + 2 Salmochelin-S2 in the cytosol. Salmochelin s2 Fe III reduction and offloading, no gene assigned.
- Reduced riboflavin + 2 Salmochelin-S2-Fe-III <=> 2 Fe2+ + 2 H+ + Riboflavin C17H20N4O6 + 2 Salmochelin-S2 in the cytosol. Salmochelin s2 Fe III reduction and offloading, no gene assigned.
- Reduced FMN + 2 Salmochelin-S4-Fe-III <=> 2 Fe2+ + FMN C17H19N4O9P + 2 H+ + 2 Salmochelin-S4 in the cytosol. Salmochelin S4 Fe III reduction Fe III unloading, no gene assigned.
- Reduced riboflavin + 2 Salmochelin-S4-Fe-III <=> 2 Fe2+ + 2 H+ + Riboflavin C17H20N4O6 + 2 Salmochelin-S4 in the cytosol. Salmochelin S4 Fe III reduction Fe III unloading, no gene assigned.
- Ferroxamine minus Fe(3) [cytosol] + H+ [periplasm] <=> Ferroxamine minus Fe(3) [periplasm] + H+ [cytosol]. Ferroxamine (minus Fe3) secretion (to periplasm), no gene assigned.
- Ferroxamine minus Fe(3) [periplasm] + H+ [periplasm] <=> Ferroxamine minus Fe(3) [extracellular space] + H+ [cytosol]. Ferroxamine (minus Fe3) secretion (to extracellular), no gene assigned.
- Iron (Fe3+) + Ferroxamine minus Fe(3) <=> Generic ferrioxamine-Fe-III in the extracellular space. Ferroxamine Fe3-loading reaction (spontaneous), no gene assigned.
- Ferrichrome minus Fe(III) [cytosol] + H+ [periplasm] <=> Ferrichrome minus Fe(III) [periplasm] + H+ [cytosol]. Ferrichrome (minus Fe) secretion (to periplasm), no gene assigned.
- Ferrichrome minus Fe(III) [periplasm] + H+ [periplasm] <=> Ferrichrome minus Fe(III) [extracellular space] + H+ [cytosol]. Ferrichrome (minus Fe) secretion (to extracellular), no gene assigned.
- Iron (Fe3+) + Ferrichrome minus Fe(III) <=> Ferrichrome in the extracellular space. Ferrichrome Fe(III)-loading reaction (spontaneous), no gene assigned.
- Fe(III)hydoxamate, unloaded [cytosol] + H+ [periplasm] <=> Fe(III)hydoxamate, unloaded [periplasm] + H+ [cytosol]. Fe(III)hydroxamate unloaded secretion, no gene assigned.
- Fe(III)hydoxamate, unloaded [periplasm] + H+ [periplasm] <=> Fe(III)hydoxamate, unloaded [extracellular space] + H+ [cytosol]. Fe(III)hydroxamate unloaded secretion (extracellular), no gene assigned.
- Iron (Fe3+) + Fe(III)hydoxamate, unloaded <=> Fe(III)hydroxamate in the extracellular space. Fe(III) hydroxamate Fe-loading reaction (spontaneaous), no gene assigned.
- 4 Fe2+ + 4 H+ + O2 <=> 4 Iron (Fe3+) + 2 H2O in the periplasm. Ferroxidase (EC 1.16.3.1), no gene assigned.
- Aerobactin minus Fe3 + Iron (Fe3+) <=> Aerobactin in the extracellular space. Aerobactin Fe-loading reaction (spontaneous), no gene assigned.
- ATP [cytosol] + Gold-Au [cytosol] + H2O [cytosol] <=> ADP [cytosol] + Gold-Au [periplasm] + H+ [cytosol] + Phosphate [cytosol]. Gold Au 1 ABC transporter periplasm, no gene assigned.
- Calcium [cytosol] + H+ [periplasm] <=> Calcium [periplasm] + H+ [cytosol]. Calcium (Ca+2) transport out via proton antiport (periplasm), no gene assigned.
- Calcium [cytosol] + Sodium [periplasm] <=> Calcium [periplasm] + Sodium [cytosol]. Calcium / sodium antiporter (1:1), no gene assigned.
- 2 Chloride [periplasm] + H+ [cytosol] <=> 2 Chloride [cytosol] + H+ [periplasm]. Chloride transport out via proton antiport (2:1) (periplasm), no gene assigned.
- Chloride [periplasm] <=> Chloride [cytosol]. Chloride ion transport in via diffusion (periplasm), no gene assigned.
- ATP [cytosol] + Cu+ [cytosol] + H2O [cytosol] <=> ADP [cytosol] + Cu+ [periplasm] + H+ [cytosol] + Phosphate [cytosol]. Copper (Cu +1) ABC transporter (periplasm) (EC 3.6.3.54), no gene assigned.
- 4 Cu+ + 4 H+ + O2 <=> 4 Copper + 2 H2O in the periplasm. Cuprous Oxidase (Cu+1) (EC 1.16.3), no gene assigned.
- ATP [cytosol] + Copper [cytosol] + H2O [cytosol] <=> ADP [cytosol] + Copper [periplasm] + H+ [cytosol] + Phosphate [cytosol]. Copper (Cu+2) ABC transporter (periplasm) (EC 3.6.3.4), no gene assigned.
- Copper [periplasm] <=> Copper [cytosol]. Copper transport in via permease (no H+), no gene assigned.
- Hydrogen cyanide + Thiosulfate <=> H+ + Sulfite + Thiocyanate in the periplasm. Cyanide sulfurtransferase (periplasmic) (EC 2.8.1.1), no gene assigned.
- Enterochelin [periplasm] + H2O [cytosol] <=> 2-3-dihydroxybenzoylserine trimer [periplasm]. Enterobactin hydrolase, no gene assigned.
- 2-3-dihydroxybenzoylserine trimer [periplasm] <=> 2-3-dihydroxybenzoylserine trimer [extracellular space]. 23dhbsz secretion, no gene assigned.
- 2-3-dihydroxybenzoylserine trimer + Iron (Fe3+) <=> 2-3-dihydroxybenzoylserine trimer-Fe-III in the extracellular space. 23dhbsz3 Fe III sequestration, no gene assigned.
- 2-3-dihydroxybenzoylserine trimer-Fe-III [extracellular space] + H+ [periplasm] <=> 2-3-dihydroxybenzoylserine trimer-Fe-III [periplasm] + H+ [cytosol]. 23dhbsz3  Fe III import, no gene assigned.
- ATP [cytosol] + 2-3-dihydroxybenzoylserine trimer-Fe-III [periplasm] + H2O [cytosol] <=> ADP [cytosol] + 2-3-dihydroxybenzoylserine trimer-Fe-III [cytosol] + H+ [cytosol] + Phosphate [cytosol]. 23dhbsz3 Fe III transport via ABC system periplasm, no gene assigned.
- Fe-enterobactin + H2O <=> 2-3-dihydroxybenzoylserine trimer-Fe-III in the cytosol. Enterochelin Esterase (Fe containing), no gene assigned.
- 2 Citrate + Iron (Fe3+) <=> Fe(III)dicitrate in the extracellular space. Dicitrate Fe(III) binding (spontaneous), no gene assigned.
- ATP [cytosol] + Ferric 2,3-dihydroxybenzoylserine [periplasm] + H2O [cytosol] <=> ADP [cytosol] + Ferric 2,3-dihydroxybenzoylserine [cytosol] + H+ [cytosol] + Phosphate [cytosol]. Ferric 2,3-dihydroxybenzoylserine transport via ABC system (periplasm), no gene assigned.
- ATP [cytosol] + Fe(III)hydroxamate [periplasm] + H2O [cytosol] <=> ADP [cytosol] + Fe(III)hydroxamate [cytosol] + H+ [cytosol] + Phosphate [cytosol]. Ferric-dicitrate transport via ABC system (periplasm), no gene assigned.
- ATP [cytosol] + Ferrichrome [periplasm] + H2O [cytosol] <=> ADP [cytosol] + Ferrichrome [cytosol] + H+ [cytosol] + Phosphate [cytosol]. Ferrichrome transport via ABC system (periplasm) (EC 3.6.3.34), no gene assigned.
- ATP [cytosol] + Fe-enterobactin [periplasm] + H2O [cytosol] <=> ADP [cytosol] + Fe-enterobactin [cytosol] + H+ [cytosol] + Phosphate [cytosol]. Fe-enterobactin transport via ABC system (periplasm) (EC 3.6.3.34), no gene assigned.
- Enterochelin [periplasm] + H+ [periplasm] <=> Enterochelin [extracellular space] + H+ [cytosol]. Enterochelin transport (secretion periplasm), no gene assigned.
- Enterochelin + Iron (Fe3+) <=> Fe-enterobactin in the extracellular space. Enterobactin Fe(III) binding (spontaneous), no gene assigned.
- ATP [cytosol] + Generic ferrioxamine-Fe-III [periplasm] + H2O [cytosol] <=> ADP [cytosol] + Generic ferrioxamine-Fe-III [cytosol] + H+ [cytosol] + Phosphate [cytosol]. Ferroxamine transport via ABC system (periplasm), no gene assigned.
- Hydrogen sulfide + 2 O2 <=> 2 H+ + Sulfate in the cytosol. Hydrogen sulfide oxidation, no gene assigned.
- H+ [periplasm] + Sulfate [periplasm] <=> H+ [cytosol] + Sulfate [cytosol]. Sulfate transport in via proton symport (periplasm to cytoplasm), no gene assigned.
- ATP [cytosol] + H2O [cytosol] + Sulfate [periplasm] <=> ADP [cytosol] + H+ [cytosol] + Phosphate [cytosol] + Sulfate [cytosol]. Sulfate transport via ABC system (periplasm) (EC 3.6.3.25), no gene assigned.
- ATP [cytosol] + H2O [cytosol] + Mercury charged 2 [cytosol] <=> ADP [cytosol] + H+ [cytosol] + Mercury charged 2 [periplasm] + Phosphate [cytosol]. Mercury (Hg+2) ABC transporter (periplasm), no gene assigned.
- H+ [periplasm] + Mercury charged 2 [cytosol] <=> H+ [cytosol] + Mercury charged 2 [periplasm]. Mercury (Hg+2) transport out via proton antiport (periplasm), no gene assigned.
- 2 H+ [cytosol] + Magnesium [periplasm] <=> 2 H+ [periplasm] + Magnesium [cytosol]. Magnesium (Mg+2) transport in/out via proton antiport (periplasm), no gene assigned.
- Magnesium [periplasm] <=> Magnesium [cytosol]. Magnesium (+2) transport in via diffusion, no gene assigned.
- ATP [cytosol] + H2O [cytosol] + Magnesium [periplasm] <=> ADP [cytosol] + H+ [cytosol] + Magnesium [cytosol] + Phosphate [cytosol]. Magnesium (Mg+2) ABC transporter (ubtake, periplasm) (EC 3.6.3.2), no gene assigned.
- ATP [cytosol] + H2O [cytosol] + Molybdate [periplasm] <=> ADP [cytosol] + H+ [cytosol] + Molybdate [cytosol] + Phosphate [cytosol]. Molybdate transport via ABC system (periplasm) (EC 3.6.3.29), no gene assigned.
- Nitrous oxide [periplasm] <=> Nitrous oxide [cytosol]. Nitrious oxide transport (diffusion), no gene assigned.
- 3 H+ [periplasm] + 2 Sodium [cytosol] <=> 3 H+ [cytosol] + 2 Sodium [periplasm]. Sodium proton antiporter (H:NA is 1.5) (periplasm), no gene assigned.
- 2 H+ [periplasm] + Sodium [cytosol] <=> 2 H+ [cytosol] + Sodium [periplasm]. Sodium proton antiporter (H:NA is 2) (periplasm), no gene assigned.
- H+ [periplasm] + Sodium [cytosol] <=> H+ [cytosol] + Sodium [periplasm]. Sodium transport out via proton antiport (cytoplasm to periplasm), no gene assigned.
- Ammonium [periplasm] <=> Ammonium [cytosol]. Ammonia reversible transport (periplasm), no gene assigned.
- L-Arginine + NADPH + O2 <=> H2O + NADP+ + N-(omega)-Hydroxyarginine in the cytosol. Nitric Oxide Synthase (intermediate forming), no gene assigned.
- NADPH + 2 N-(omega)-Hydroxyarginine + O2 <=> 2 L-Citrulline + 3 H+ + NADP+ + 2 Nitric oxide in the cytosol. N-omega-Hydroxyarginine NADPH oxygen oxidoreductase, no gene assigned.
- Nitric oxide [periplasm] <=> Nitric oxide [cytosol]. NO transport (diffusion), no gene assigned.
- O2 [periplasm] <=> O2 [cytosol]. O2 transport via diffusion (periplasm), no gene assigned.
- H+ [periplasm] + Phosphate [periplasm] <=> H+ [cytosol] + Phosphate [cytosol]. Phosphate reversible transport via symport (periplasm), no gene assigned.
- Phosphate [cytosol] <=> Phosphate [periplasm]. Phosphate export via facillated diffusion (periplasm), no gene assigned.
- ATP [cytosol] + H2O [cytosol] + Phosphate [periplasm] <=> ADP [cytosol] + H+ [cytosol] + 2 Phosphate [cytosol]. Phosphate transport via ABC system (uptake, periplasm) (EC 3.6.3.27), no gene assigned.
- 2 Farnesyl diphosphate <=> Diphosphate + Presqualene diphosphate in the cytosol. Presqualene-diphosphate synthase (EC 2.5.1.103, 2.5.1.21, 2.5.1.96), no gene assigned.
- Presqualene diphosphate <=> 15-cis-4,4'-diapophytoene + Diphosphate in the cytosol. Dehydrosqualene synthase, no gene assigned.
- 15-cis-4,4'-diapophytoene + FAD + H+ <=> All-trans-4,4'-diapophytofluene + FADH2 in the cytosol. Dehydrosqualene desaturase, no gene assigned.
- All-trans-4,4'-diapophytofluene + FAD + H+ <=> All-trans-4,4'-diapo-zeta-carotene + FADH2 in the cytosol. Dehydrosqualene desaturase 2, no gene assigned.
- All-trans-4,4'-diapo-zeta-carotene + FAD + H+ <=> All-trans-4,4'-diaponeurosporene + FADH2 in the cytosol. Dehydrosqualene desaturase 2, no gene assigned.
- All-trans-4,4'-diaponeurosporene + FAD + O2 <=> 4,4'-diaponeurosporenal + FADH2 + H2O in the cytosol. Diaponeurosporene oxidase, no gene assigned.
- 4,4'-diaponeurosporenal + H2O + NAD+ <=> 4,4'-diaponeurosporenoate + H+ + NADH in the cytosol. 4,4'-diaponeurosporen-aldehyde dehydrogenase, no gene assigned.
- 4,4'-diaponeurosporenoate + D-Glucose + H+ <=> Glucosyl-4,4'-diaponeurosporenoate + H2O in the cytosol. 4,4'-diaponeurosporenoate glycosyltransferase, no gene assigned.
- 12methedecACP c + Glucosyl-4,4'-diaponeurosporenoate <=> Acyl carrier protein + Staphyloxanthin; beta-D-glucopyranosyl 1-O-(4,4'-diaponeurosporen-4-oate)-6-O-(12-methyltetradecanoate) in the cytosol. Glycosyl-4,4'-diaponeurosporenoate acyltransferase, no gene assigned.
- H2O + Salmochelin-S4-Fe-III <=> Salmochelin-S2-Fe-III in the periplasm. Salmochelin s4 fe3 hydrolase, no gene assigned.
- ATP [cytosol] + H2O [cytosol] + Salmochelin-S2-Fe-III [periplasm] <=> ADP [cytosol] + H+ [cytosol] + Phosphate [cytosol] + Salmochelin-S2-Fe-III [cytosol]. Salmochelin s2 Fe III transport via ABC system periplasm, no gene assigned.
- H+ [periplasm] + Salmochelin-S2-Fe-III [extracellular space] <=> H+ [cytosol] + Salmochelin-S2-Fe-III [periplasm]. Salmochelin s2 Fe III import, no gene assigned.
- ATP [cytosol] + H2O [cytosol] + Salmochelin-S4-Fe-III [periplasm] <=> ADP [cytosol] + H+ [cytosol] + Phosphate [cytosol] + Salmochelin-S4-Fe-III [cytosol]. Salmochelin S4 Fe III transport via ABC system periplasm, no gene assigned.
- H2O + Salmochelin-S4 <=> Salmochelin-S2 in the periplasm. Salmochelin s4 hydrolase, no gene assigned.
- Salmochelin-S2 [periplasm] <=> Salmochelin-S2 [extracellular space]. Salmochelin s2 secretion, no gene assigned.
- Iron (Fe3+) + Salmochelin-S2 <=> Salmochelin-S2-Fe-III in the extracellular space. Salmochelin s2 Fe III sequestration, no gene assigned.
- H+ [periplasm] + Salmochelin-S4 [periplasm] <=> H+ [cytosol] + Salmochelin-S4 [extracellular space]. Salmochelin S4 transport secretion periplasm, no gene assigned.
- Iron (Fe3+) + Salmochelin-S4 <=> Salmochelin-S4-Fe-III in the extracellular space. Salmochelin S4 Fe III binding spontaneous, no gene assigned.
- L-selenocystathionine <=> 2-aminoprop-2-enoate + H+ + Seleno-L-homocysteine in the cytosol. SELCDH, no gene assigned.
- H2O + L-selenocystathionine <=> Ammonium + Pyruvate + Seleno-L-homocysteine in the cytosol. SELCYH, no gene assigned.
- Selenite [extracellular space] <=> Selenite [cytosol]. Selenite transport via diffusion, cytosol, no gene assigned.
- 4 Reduced glutathione + 2 H+ + Selenite <=> Selenodiglutathione + Oxidized glutathione + 3 H2O in the cytosol. Selenate glutathione reductase, no gene assigned.
- Selenodiglutathione + H+ + NADPH <=> Glutathiolselenolate + Reduced glutathione + NADP+ in the cytosol. Selenate glutathione reductase II, no gene assigned.
- Glutathiolselenolate + NADPH <=> Reduced glutathione + NADP+ + Selenide in the cytosol. Selenate glutathione reductase III, no gene assigned.
- Arsenate + 2 Reduced glutathione <=> Arsenite + Oxidized glutathione + H2O in the cytosol. Arsenate reductase (EC 1.20.4.1), no gene assigned.
- Reduced glutathione + H+ + Selenite <=> Selenodiglutathione + Oxidized glutathione + H2O in the cytosol. SLGTH, no gene assigned.
- Menaquinol 8 + Selenate <=> H2O + Menaquinone 8 + Selenite in the cytosol. Selenate reductase, no gene assigned.
- ATP [cytosol] + H2O [cytosol] + Selenite [periplasm] <=> ADP [cytosol] + H+ [cytosol] + Phosphate [cytosol] + Selenite [cytosol]. Selenite ABC transporter (periplasm), no gene assigned.
- H+ [periplasm] + Selenite [periplasm] <=> H+ [cytosol] + Selenite [cytosol]. Selenite transport via proton symport (periplasm), no gene assigned.
- ATP [cytosol] + H2O [cytosol] + Selenate [periplasm] <=> ADP [cytosol] + H+ [cytosol] + Phosphate [cytosol] + Selenate [cytosol]. Selenatenate transport via ABC system (periplasm), no gene assigned.
- Selenate [extracellular space] <=> Selenate [cytosol]. SELt, no gene assigned.
- 2 H+ [periplasm] + Selenate [periplasm] <=> 2 H+ [cytosol] + Selenate [cytosol]. Selenate transport via proton symport (periplasm), no gene assigned.
- ATP + L-Serine + TRNA(SeCys) <=> AMP + Diphosphate + L-Seryl-tRNA(Sec) in the cytosol. SERLTRN, no gene assigned.
- L-Seryl-tRNA(Sec) + Selenophosphate <=> H+ + Phosphate + L-Selenocysteinyl-tRNA(Sec) in the cytosol. SELPTRN, no gene assigned.
- L-Selenocysteinyl-tRNA(Sec) <=> Selenoprotein in the cytosol. SELP, no gene assigned.
- Sulfur dioxide [periplasm] <=> Sulfur dioxide [cytosol]. SO2 transport via diffusion (periplasm), no gene assigned.
- ATP [cytosol] + H2O [cytosol] + Thiosulfate [periplasm] <=> ADP [cytosol] + H+ [cytosol] + Phosphate [cytosol] + Thiosulfate [cytosol]. Thiosulfate transport via ABC system (periplasm) (EC 3.6.3.25), no gene assigned.
- ATP [cytosol] + H2O [cytosol] + Tungstate [periplasm] <=> ADP [cytosol] + H+ [cytosol] + Phosphate [cytosol] + Tungstate [cytosol]. Tungstate transport via ABC system (periplasm) (EC 3.6.3.55), no gene assigned.
- ATP [cytosol] + Cadmium [cytosol] + H2O [cytosol] <=> ADP [cytosol] + Cadmium [periplasm] + H+ [cytosol] + Phosphate [cytosol]. Cadmium (Cd+2) ABC transporter (periplasm) (EC 3.6.3.3, 3.6.3.46), no gene assigned.
- Cadmium [cytosol] + H+ [periplasm] <=> Cadmium [periplasm] + H+ [cytosol]. Cadmium (Cd+2) transport out via proton antiport (periplasm), no gene assigned.
- Cadmium [periplasm] <=> Cadmium [cytosol]. Cadmium (+2) transport in via permease (no H+), no gene assigned.
- ATP [cytosol] + Co2+ [cytosol] + H2O [cytosol] <=> ADP [cytosol] + Co2+ [periplasm] + H+ [cytosol] + Phosphate [cytosol]. Cobalt (Co+2) ABC transporter (periplasm), no gene assigned.
- Co2+ [cytosol] + H+ [periplasm] <=> Co2+ [periplasm] + H+ [cytosol]. Cobalt (Co+2) transport out via proton antiport (periplasm), no gene assigned.
- Co2+ [periplasm] <=> Co2+ [cytosol]. Cobalt transport in via permease (no H+), no gene assigned.
- ATP [cytosol] + Co2+ [periplasm] + H2O [cytosol] <=> ADP [cytosol] + Co2+ [cytosol] + H+ [cytosol] + Phosphate [cytosol]. Cobalt II transport via ABC system periplasm I, no gene assigned.
- ATP [cytosol] + H2O [cytosol] + Potassium [periplasm] <=> ADP [cytosol] + H+ [cytosol] + Potassium [cytosol] + Phosphate [cytosol]. Potassium ABC transporter (periplasm) (EC 3.6.3.10, 3.6.3.12), no gene assigned.
- H+ [periplasm] + Potassium [periplasm] <=> H+ [cytosol] + Potassium [cytosol]. Potassium transport in via proton symport (periplasm), no gene assigned.
- H+ [periplasm] + Potassium [cytosol] <=> H+ [cytosol] + Potassium [periplasm]. Potassium transport out via proton antiport (periplasm), no gene assigned.
- H+ [periplasm] + Manganese [cytosol] <=> H+ [cytosol] + Manganese [periplasm]. Manganese (Mn+2) transport out via proton antiport (periplasm), no gene assigned.
- Manganese [periplasm] <=> Manganese [cytosol]. Manganese transport in via permease (no H+), no gene assigned.
- ATP [cytosol] + H2O [cytosol] + Manganese [periplasm] <=> ADP [cytosol] + H+ [cytosol] + Manganese [cytosol] + Phosphate [cytosol]. Manganese Mn2 transport via ABC system periplasm (EC 3.6.3.35), no gene assigned.
- ATP [cytosol] + H2O [cytosol] + Nickel [cytosol] <=> ADP [cytosol] + H+ [cytosol] + Nickel [periplasm] + Phosphate [cytosol]. Nickle (Ni+2) ABC transporter (periplasm) (EC 3.6.3.24), no gene assigned.
- H+ [periplasm] + Nickel [cytosol] <=> H+ [cytosol] + Nickel [periplasm]. Nickle (Ni+2) transport out via proton antiport (periplasm), no gene assigned.
- Nickel [periplasm] <=> Nickel [cytosol]. Nickel (+2) transport in via permease (no H+), no gene assigned.
- ATP [cytosol] + H2O [cytosol] + Nickel [periplasm] <=> ADP [cytosol] + H+ [cytosol] + Nickel [cytosol] + Phosphate [cytosol]. Nickel transport via ABC system (uptake, periplasm) (EC 3.6.3.24), no gene assigned.
- H+ [periplasm] + Nitrite [periplasm] <=> H+ [cytosol] + Nitrite [cytosol]. Nitrite transport in via proton symport, reversible (periplasm), no gene assigned.
- Nitrite [cytosol] + Nitrate [periplasm] <=> Nitrite [periplasm] + Nitrate [cytosol]. Nitrate transport in via nitrite antiport (periplasm), no gene assigned.
- ATP [cytosol] + H2O [cytosol] + Zinc [cytosol] <=> ADP [cytosol] + H+ [cytosol] + Phosphate [cytosol] + Zinc [periplasm]. Zinc (Zn+2) ABC transporter, efflux (periplasm) (EC 3.6.3.5), no gene assigned.
- H+ [periplasm] + Zinc [cytosol] <=> H+ [cytosol] + Zinc [periplasm]. Zinc (Zn+2) transport out via proton antiport (periplasm), no gene assigned.
- Zinc [periplasm] <=> Zinc [cytosol]. Zinc transport in via permease (no H+), no gene assigned.
- ATP [cytosol] + H2O [cytosol] + Zinc [periplasm] <=> ADP [cytosol] + H+ [cytosol] + Phosphate [cytosol] + Zinc [cytosol]. Zinc (Zn+2) transport via ABC system (periplasm) (EC 3.6.3.5), no gene assigned.